Cardiolipin Biosynthesis CL(14:0/16:0/18:1(9Z)/16:0) (SMP0199774, PW201467)

Organism: Homo sapiens
Category: Metabolic

Summary:
Cardiolipin (CL) is an important component of the inner mitochondrial membrane where it constitutes about 20% of the total lipid composition. It is essential for the optimal function of numerous enzymes that are involved in mitochondrial energy metabolism (Wikipedia). Cardiolipin biosynthesis occurs mainly in the mitochondria, but there also exists an alternative synthesis route for CDP-diacylglycerol that takes place in the endoplasmic reticulum. This second route may supplement this pathway. All membrane-localized enzymes are coloured dark green in the image. First, dihydroxyacetone phosphate (or glycerone phosphate) from glycolysis is used by the cytosolic enzyme glycerol-3-phosphate dehydrogenase [NAD(+)] to synthesize sn-glycerol 3-phosphate. Second, the mitochondrial outer membrane enzyme glycerol-3-phosphate acyltransferase esterifies an acyl-group to the sn-1 position of sn-glycerol 3-phosphate to form 1-acyl-sn-glycerol 3-phosphate (lysophosphatidic acid or LPA). Third, the enzyme 1-acyl-sn-glycerol-3-phosphate acyltransferase converts LPA into phosphatidic acid (PA or 1,2-diacyl-sn-glycerol 3-phosphate) by esterifying an acyl-group to the sn-2 position of the glycerol backbone. PA is then transferred to the inner mitochondrial membrane to continue cardiolipin synthesis. Fourth, magnesium-dependent phosphatidate cytidylyltransferase catalyzes the conversion of PA into CDP-diacylglycerol. Fifth, CDP-diacylglycerol--glycerol-3-phosphate 3-phosphatidyltransferase synthesizes phosphatidylglycerophosphate (PGP). Sixth, phosphatidylglycerophosphatase and protein-tyrosine phosphatase dephosphorylates PGP to form phosphatidylglycerol (PG). Last, cardiolipin synthase catalyzes the synthesis of cardiolipin by transferring a phosphatidyl group from a second CDP-diacylglycerol to PG. It requires a divalent metal cation cofactor.

Reactions among these elements:
1. Dihydroxyacetone phosphate + NADH => Glycerol 3-phosphate + NAD; catalyst: Glycerol-3-phosphate dehydrogenase [NAD(+)], cytoplasmic (GPD1)
2. CDP-DG(14:0/16:0) + Glycerol 3-phosphate => PGP(14:0/16:0) + Cytidine monophosphate; catalyst: CDP-diacylglycerol--glycerol-3-phosphate 3-phosphatidyltransferase, mitochondrial
3. Tetradecanoyl-CoA  + Glycerol 3-phosphate => Coenzyme A + LysoPA(14:0/0:0); catalyst: Glycerol-3-phosphate acyltransferase (GPAM), glycerol-3-phosphate acyltransferase

Proteins:
Glycerol-3-phosphate dehydrogenase [NAD(+)], cytoplasmic (GPD1, P21695); 1-Acyl-sn-glycerol-3-phosphate acyltransferase epsilon (AGPAT5, Q9NUQ2); Phosphatidate cytidylyltransferase 2 (CDS2, O95674); CDP-diacylglycerol--glycerol-3-phosphate 3-phosphatidyltransferase, mitochondrial (PGS1, Q32NB8); Phosphatidylglycerophosphatase and protein-tyrosine phosphatase 1 (PTPMT1, Q8WUK0); Cardiolipin synthase (CRLS1, Q9UJA2); Glycerol-3-phosphate acyltransferase

Genes in the diagram:
GPAM

Metabolites:
CDP-DG(14:0/16:0); CDP-DG(18:1(9Z)/16:0); Coenzyme A; Cytidine monophosphate; Cytidine triphosphate; Dihydroxyacetone phosphate; Glycerol 3-phosphate; Hydrogen Ion; LysoPA(14:0/0:0); NAD; NADH; PA(14:0/16:0); PG(16:0/16:0); PGP(14:0/16:0); Phosphate; Pyrophosphate; Tetradecanoyl-CoA ; Water

References:
PMID 16678169, PMID 21173190, PMID 22409430, PMID 16460752, PMID 24549054, PMID 7772607, PMID 14702039, PMID 17974005